Cardiolipin Biosynthesis CL(i-12:0/i-13:0/i-12:0/i-19:0) (SMP0051507, PW052415)

Organism: Homo sapiens
Category: Disease

Description:
Cardiolipin (CL) is an important component of the inner mitochondrial membrane where it constitutes about 20% of the total lipid composition. It is essential for the optimal function of numerous enzymes that are involved in mitochondrial energy metabolism. (Wikipedia) Cardiolipin biosynthesis occurs mainly in the mitochondria, but there also exists an alternative synthesis route for CDP-diacylglycerol that takes place in the endoplasmic reticulum. This second route may supplement this pathway. All membrane-localized enzymes are coloured dark green in the image. First, dihydroxyacetone phosphate (or glycerone phosphate) from glycolysis is used by the cytosolic enzyme glycerol-3-phosphate dehydrogenase [NAD(+)] to synthesize sn-glycerol 3-phosphate. Second, the mitochondrial outer membrane enzyme glycerol-3-phosphate acyltransferase esterifies an acyl-group to the sn-1 position of sn-glycerol 3-phosphate to form 1-acyl-sn-glycerol 3-phosphate (lysophosphatidic acid or LPA). Third, the enzyme 1-acyl-sn-glycerol-3-phosphate acyltransferase converts LPA into phosphatidic acid (PA or 1,2-diacyl-sn-glycerol 3-phosphate) by esterifying an acyl-group to the sn-2 position of the glycerol backbone. PA is then transferred to the inner mitochondrial membrane to continue cardiolipin synthesis. Fourth, magnesium-dependent phosphatidate cytidylyltransferase catalyzes the conversion of PA into CDP-diacylglycerol. Fifth, CDP-diacylglycerol--glycerol-3-phosphate 3-phosphatidyltransferase synthesizes phosphatidylglycerophosphate (PGP). Sixth, phosphatidylglycerophosphatase and protein-tyrosine phosphatase dephosphorylates PGP to form phosphatidylglycerol (PG). Last, cardiolipin synthase catalyzes the synthesis of cardiolipin by transferring a phosphatidyl group from a second CDP-diacylglycerol to PG. It requires a divalent metal cation cofactor. Newly synthesized cardiolipins undergo remodeling, a process carried out by the enzyme tafazzin. A mutated tafazzin gene disrupts this post-synthetic remodeling and causes Barth syndrome (BTHS), an X-linked human disease (PMID: 16973164). BTHS patients seem to lack acyl specificity and consequently, many potential cardiolipin species can exist (PMID: 16226238).

Proteins:
Phosphatidate cytidylyltransferase 2 (CDS2, O95674); Cardiolipin synthase (CRLS1, Q9UJA2); CDP-diacylglycerol--glycerol-3-phosphate 3-phosphatidyltransferase, mitochondrial (PGS1, Q32NB8); Glycerol-3-phosphate acyltransferase 1, mitochondrial (GPAM, Q9HCL2); Glycerol-3-phosphate dehydrogenase [NAD(+)], cytoplasmic (GPD1, P21695); Phosphatidylglycerophosphatase and protein-tyrosine phosphatase 1 (PTPMT1, Q8WUK0); 1-acyl-sn-glycerol-3-phosphate acyltransferase epsilon (AGPAT5, Q9NUQ2)

Metabolites:
CDP-DG(i-12:0/i-13:0); CDP-DG(i-12:0/i-19:0); CL(i-12:0/i-13:0/i-12:0/i-19:0); Coenzyme A; Cytidine monophosphate; Cytidine triphosphate; Dihydroxyacetone phosphate; Glycerol 3-phosphate; Hydrogen Ion; Isododecanoyl-CoA; Isotridecanoyl-CoA; LPA(i-12:0/0:0); NAD; NADH; PA(i-12:0/i-13:0); PG(i-12:0/i-13:0); PGP(i-12:0/i-13:0); Phosphate; Pyrophosphate; Water

Reactions:
1. NADH + Dihydroxyacetone phosphate + Hydrogen Ion => NAD + Glycerol 3-phosphate; catalysed by Glycerol-3-phosphate dehydrogenase [NAD(+)], cytoplasmic (GPD1)
2. Isododecanoyl-CoA + Glycerol 3-phosphate => Coenzyme A + LPA(i-12:0/0:0); catalysed by Glycerol-3-phosphate acyltransferase 1, mitochondrial (GPAM)
3. LPA(i-12:0/0:0) + Isotridecanoyl-CoA => PA(i-12:0/i-13:0) + Coenzyme A; catalysed by 1-acyl-sn-glycerol-3-phosphate acyltransferase epsilon (AGPAT5)
4. PA(i-12:0/i-13:0) + Cytidine triphosphate => Pyrophosphate + CDP-DG(i-12:0/i-13:0); catalysed by Phosphatidate cytidylyltransferase 2 (CDS2); EC 2.7.7.41
5. CDP-DG(i-12:0/i-13:0) + Glycerol 3-phosphate => Cytidine monophosphate + PGP(i-12:0/i-13:0); catalysed by CDP-diacylglycerol--glycerol-3-phosphate 3-phosphatidyltransferase, mitochondrial (PGS1); EC 2.7.8.5
6. Water + PGP(i-12:0/i-13:0) => PG(i-12:0/i-13:0) + Phosphate; catalysed by Phosphatidylglycerophosphatase and protein-tyrosine phosphatase 1 (PTPMT1)
7. CDP-DG(i-12:0/i-19:0) + PG(i-12:0/i-13:0) => Cytidine monophosphate + CL(i-12:0/i-13:0/i-12:0/i-19:0); catalysed by Cardiolipin synthase (CRLS1)

Linked pathways:
Glycolysis via Dihydroxyacetone phosphate

References:
PMID 16678169, PMID 21173190, PMID 22409430, PMID 18238778, PMID 16460752, PMID 24549054, PMID 7772607, PMID 14702039, PMID 17974005